Linum_usitatissimum_SEED_model (dengxiao01/model_contorl): Vitamin B6 metabolism
Organism: Linum usitatissimum
14 reactions and 4 genes.
The model file names no subsystems; reactions are grouped by the subsystem or pathway that their identifiers have in BiGG, VMH, KEGG or MetaCyc, so a group may be only a fragment of its pathway.

1. Pyridoxine:NADP+ 4-oxidoreductase (rxn01249_c0), EC 1.1.1.65
   NADP + Pyridoxol ⇌ NADPH + H+ + Pyridoxal  (cytosol_0)
   Genes: unknown gene

2. pyridoxal-5'-phosphate phosphohydrolase (rxn00123_c0), EC 3.1.3.74
   H2O + Pyridoxal phosphate ⇌ Phosphate + Pyridoxal  (cytosol_0)
   Genes: unknown gene

3. ATP:pyridoxal 5'-phosphotransferase (rxn00124_c0), EC 2.7.1.35
   ATP + Pyridoxal → ADP + Pyridoxal phosphate + H+  (cytosol_0)
   Genes: Lus10009119 or Lus10000451 or Lus10028527 or Lus10010977

4. Pyridoxamine:pyruvate aminotransferase (rxn01253_c0), EC 2.6.1.30
   Pyruvate + PM ⇌ L-Alanine + Pyridoxal  (cytosol_0)
   Genes: unknown gene

5. Pyridoxine:NADP+ 4-oxidoreductase (rxn01249_d0), EC 1.1.1.65
   NADP + Pyridoxol ⇌ NADPH + H+ + Pyridoxal  (stroma_0)
   Genes: unknown gene

6. ATP:pyridoxal 5'-phosphotransferase (rxn00124_d0), EC 2.7.1.35
   ATP + Pyridoxal → ADP + Pyridoxal phosphate + H+  (stroma_0)
   Genes: Lus10009119 or Lus10000451 or Lus10028527 or Lus10010977

7. ATP pyridoxine 5 phosphotransferase (rxn01396_c0), EC 2.7.1.-, 2.7.1.35
   ATP + Pyridoxol → ADP + H+ + Pyridoxine phosphate  (cytosol_0)
   Genes: Lus10009119 or Lus10000451 or Lus10028527 or Lus10010977

8. Pyridoxine 5-phosphate:oxygen oxidoreductase (deaminating) (rxn00209_c0), EC 1.4.3.5
   O2 + Pyridoxine phosphate → Pyridoxal phosphate + H2O2  (cytosol_0)
   Genes: unknown gene

9. ATP pyridoxine 5 phosphotransferase d0 (rxn01396_d0), EC 2.7.1.-, 2.7.1.35
   ATP + Pyridoxol → ADP + H+ + Pyridoxine phosphate  (stroma_0)
   Genes: Lus10009119 or Lus10000451 or Lus10028527 or Lus10010977

10. Pyridoxine 5-phosphate:oxygen oxidoreductase (deaminating) (rxn00209_d0), EC 1.4.3.5
   O2 + Pyridoxine phosphate → Pyridoxal phosphate + H2O2  (stroma_0)
   Genes: unknown gene

11. ATP:pyridoxal 5'-phosphotransferase (rxn01807_c0), EC 2.7.1.35
   ATP + PM → ADP + H+ + Pyridoxamine phosphate  (cytosol_0)
   Genes: Lus10009119 or Lus10000451 or Lus10028527 or Lus10010977

12. Pyridoxamine-5'-phosphate:oxygen oxidoreductase (deaminating) (rxn00208_c0), EC 1.4.3.5
   H2O + O2 + Pyridoxamine phosphate → NH3 + Pyridoxal phosphate + H2O2  (cytosol_0)
   Genes: unknown gene

13. ATP:pyridoxal 5'-phosphotransferase (rxn01807_d0), EC 2.7.1.35
   ATP + PM → ADP + H+ + Pyridoxamine phosphate  (stroma_0)
   Genes: Lus10009119 or Lus10000451 or Lus10028527 or Lus10010977

14. Pyridoxamine-5'-phosphate:oxygen oxidoreductase (deaminating) (rxn00208_d0), EC 1.4.3.5
   H2O + O2 + Pyridoxamine phosphate → NH3 + Pyridoxal phosphate + H2O2  (stroma_0)
   Genes: unknown gene